One subsystem of AGORA2 Streptococcus oralis SK255, a genome-scale metabolic model of Streptococcus oralis SK255, version 2.01: 16 reactions and 14 genes.

1. S-Adenosyl-L-methionine:zymosterol C-methyltransferase
   S-Adenosyl-L-methionine + zymosterol <=> S-Adenosyl-L-homocysteine + Fecosterol + proton  (cytosol)
   Genes: WP_000158633.1 or HMPREF9968_RS03950

2. S-Adenosyl-L-methionine: Cycloartenol Methyltransferase
   S-Adenosyl-L-methionine + Cycloartenol <=> 24-Methylenecycloartanol + S-Adenosyl-L-homocysteine + proton  (cytosol)
   Genes: HMPREF9968_RS03950 or WP_000158633.1

3. hydroxycinnamoyl-CoA:anthocyanidin 3,5-diglucoside 5-O-glucoside-6-O-hydroxycinnamoyltransferase
   Caffeoyl-CoA + Pelargonidin 3,5-di-beta-D-glucoside <=> Coenzyme A + proton + Pelargonidin 3-glucoside 5-caffeoylglucoside  (cytosol)
   Genes: HMPREF9968_RS12070

4. hydroxycinnamoyl-CoA:anthocyanidin 3,5-diglucoside 5-O-glucoside-6-O-hydroxycinnamoyltransferase
   Caffeoyl-CoA + Delphinidin 3,5-diglucoside <=> Coenzyme A + Delphinidin 3-glucoside 5-caffoyl-glucoside + proton  (cytosol)
   Genes: HMPREF9968_RS12070

5. hydroxycinnamoyl-CoA:anthocyanidin 3,5-diglucoside 5-O-glucoside-6-O-hydroxycinnamoyltransferase
   4-coumaroyl-CoA(4-) + Pelargonidin 3,5-di-beta-D-glucoside <=> Pelargonidin 3-O-beta-D-glucoside 5-O-(6-coumaroyl-beta-D-glucoside) + Coenzyme A  (cytosol)
   Genes: HMPREF9968_RS12070

6. hydroxycinnamoyl-CoA:anthocyanidin 3,5-diglucoside 5-O-glucoside-6-O-hydroxycinnamoyltransferase
   4-coumaroyl-CoA(4-) + Delphinidin 3,5-diglucoside <=> Delphinidin 3-O-beta-D-glucoside 5-O-(6-coumaroyl-beta-D-glucoside) + Coenzyme A  (cytosol)
   Genes: HMPREF9968_RS12070

7. hydroxycinnamoyl-CoA:anthocyanidin 3,5-diglucoside 5-O-glucoside-6-O-hydroxycinnamoyltransferase
   Caffeoyl-CoA + Cyanin <=> Cyanidin 3-glucoside 5-caffeoylglucoside + Coenzyme A + proton  (cytosol)
   Genes: HMPREF9968_RS12070

8. hydroxycinnamoyl-CoA:anthocyanidin 3,5-diglucoside 5-O-glucoside-6-O-hydroxycinnamoyltransferase
   4-coumaroyl-CoA(4-) + Cyanin <=> Cyanidin 3-O-beta-D-glucoside 5-O-(6-coumaroyl-beta-D-glucoside) + Coenzyme A  (cytosol)
   Genes: HMPREF9968_RS12070

9. 4-Methylumbelliferyl-acetate acylhydrolase
   4-Methylumbelliferyl acetate + Water <=> Acetate + proton + Hymecromone  (cytosol)
   Genes: WP_000290054.1

10. (R)-mandelate:NAD+ 2-oxidoreductase
   Nicotinamide adenine dinucleotide + (R)-Mandelate <=> Benzoylformate + proton + Nicotinamide adenine dinucleotide - reduced  (cytosol)
   Genes: HMPREF9968_RS05075 or WP_000542491.1

11. (R)-(+)-Citronellal:NAD+ Oxidoreductase
   Water + Nicotinamide adenine dinucleotide + (R)-(+)-Citronellal <=> Citronellate + 2 proton + Nicotinamide adenine dinucleotide - reduced  (cytosol)
   Genes: HMPREF9968_RS05075 or WP_000542491.1

12. (S)-(-)-Citronellal:NAD+ Oxidoreductase
   Water + Nicotinamide adenine dinucleotide + (S)-3,7-Dimethyloct-6-enal <=> Citronellate + 2 proton + Nicotinamide adenine dinucleotide - reduced  (cytosol)
   Genes: HMPREF9968_RS05075 or WP_000542491.1

13. thiomorpholine-3-carboxylate:NADP+ 5,6-oxidoreductase
   Nicotinamide adenine dinucleotide phosphate + Thiomorpholine 3-carboxylate <=> 3,4-Dehydrothiomorpholine-3-carboxylate + proton + Nicotinamide adenine dinucleotide phosphate - reduced  (cytosol)
   Genes: WP_000779604.1 or WP_000915937.1 or WP_000039641.1

14. thiomorpholine-3-carboxylate:NAD+ 5,6-oxidoreductase
   Nicotinamide adenine dinucleotide + Thiomorpholine 3-carboxylate <=> 3,4-Dehydrothiomorpholine-3-carboxylate + proton + Nicotinamide adenine dinucleotide - reduced  (cytosol)
   Genes: WP_000039641.1 or WP_000779604.1 or WP_000915937.1

15. violaxanthin-neoxanthin isomerase (epoxide-opening)
   Violaxanthin <=> Neoxanthin  (cytosol)
   Genes: WP_000780792.1 or WP_000691233.1 or WP_000240124.1 or WP_000049282.1 or HMPREF9968_RS06735

16. violaxanthin-neoxanthin isomerase (epoxide-opening)
   9-cis-Neoxanthin <=> 9-cis-Violaxanthin  (cytosol)
   Genes: HMPREF9968_RS06735 or WP_000049282.1 or WP_000240124.1 or WP_000691233.1 or WP_000780792.1

Subsystem: Flavonoid, isoflavonoid, and polyphenol metabolism